Transport in Staphylococcus hominis subsp hominis C80
Subsystem of EMBL GEMs Staphylococcus hominis subsp hominis C80, a genome-scale metabolic model of Staphylococcus hominis subsp hominis C80. It holds 74 reactions and 79 genes.
The model file names no subsystems; reactions are grouped by the subsystem or pathway that their identifiers have in BiGG, VMH, KEGG or MetaCyc, so a group may be only a fragment of its pathway.

1. 2 Phosphoglycolate transport inout via proton symport (2PGLYCt6)
   H+ [extracellular space] + 2-Phosphoglycolate [extracellular space] <=> 2-Phosphoglycolate [cytosol] + H+ [cytosol]

2. L arabinitol transport via passive diffusion (ABTt_1)
   L Arabinitol [extracellular space] <=> L Arabinitol [cytosol]

3. N-Acetyl-D-glucosamine transport via PEP:Pyr PTS (ACGApts)
   Phosphoenolpyruvate [cytosol] + N-Acetyl-D-glucosamine [extracellular space] => N-Acetyl-D-glucosamine 6-phosphate [cytosol] + Pyruvate [cytosol]
   Genes: nagE

4. R R  butanediol transport (BTDt_RR)
   R R 2 3 Butanediol [cytosol] <=> R R 2 3 Butanediol [extracellular space]

5. Calcium transport inout via proton antiporter (CAt4)
   Calcium [cytosol] + H+ [extracellular space] <=> H+ [cytosol] + Calcium [extracellular space]

6. Cadminum transport out via antiport (CD2t4)
   Cadmium [cytosol] + H+ [extracellular space] + Potassium [extracellular space] => H+ [cytosol] + Potassium [cytosol] + Cadmium [extracellular space]
   Genes: czrB

7. Oligo-cellulose (6) transport via ABC system (CEL6abc)
   ATP [cytosol] + H2O [cytosol] + Cellulose (n=6 repeating units) [extracellular space] => ADP [cytosol] + H+ [cytosol] + Phosphate [cytosol] + Cellulose (n=6 repeating units) [cytosol]

8. Choline transport via ABC system (CHLabc)
   ATP [cytosol] + H2O [cytosol] + Choline [extracellular space] => ADP [cytosol] + Choline [cytosol] + H+ [cytosol] + Phosphate [cytosol]
   Genes: (EGX58_RS02675 and EGX58_RS02670) or (WP_002454885.1 and WP_002454886.1 and WP_002454887.1 and WP_002454888.1)

9. Chloride transport via proton antiport (2:1) (periplasm) (CLt3r_2)
   H+ [cytosol] + 2 Chloride [extracellular space] <=> 2 Chloride [cytosol] + H+ [extracellular space]

10. Cobalt transport via ABC system (COabc)
   ATP [cytosol] + H2O [cytosol] + Co2+ [extracellular space] => ADP [cytosol] + Co2+ [cytosol] + H+ [cytosol] + Phosphate [cytosol]
   Genes: (EGX58_RS01315 and EGX58_RS01310) or (EGX58_RS07615 and EGX58_RS07620 and WP_002455012.1)

11. L-carnitine transport via ABC system (CRNabc)
   ATP [cytosol] + H2O [cytosol] + L-Carnitine [extracellular space] => ADP [cytosol] + L-Carnitine [cytosol] + H+ [cytosol] + Phosphate [cytosol]
   Genes: (EGX58_RS02675 and EGX58_RS02670) or (WP_002454885.1 and WP_002454886.1 and WP_002454887.1 and WP_002454888.1)

12. Copper export via ATPase (Cut1), EC 3.6.3.4
   ATP [cytosol] + Cu2+ [cytosol] + H2O [cytosol] => ADP [cytosol] + H+ [cytosol] + Phosphate [cytosol] + Cu2+ [extracellular space]
   Genes: WP_002454818.1 or WP_002454920.1 or WP_037554224.1

13. D-alanine transport via proton symport (DALAt2r)
   D-Alanine [extracellular space] + H+ [extracellular space] <=> D-Alanine [cytosol] + H+ [cytosol]
   Genes: alsT or WP_002454982.1

14. Dodecanoate transport via proton symport (DDCAt2pp)
   Dodecanoate (n-C12:0) [periplasm] + H+ [periplasm] => Dodecanoate (n-C12:0) [cytosol] + H+ [cytosol]

15. Dipeptide transport via ABC system  cgly (DIPEPabc15)
   ATP [cytosol] + H2O [cytosol] + Cys-Gly [extracellular space] => ADP [cytosol] + Cys-Gly [cytosol] + H+ [cytosol] + Phosphate [cytosol]
   Genes: opp3C and EGX58_RS01915 and EGX58_RS01905 and opp3b

16. D-serine transport via proton symport (DSERt2)
   H+ [extracellular space] + D-Serine [extracellular space] <=> H+ [cytosol] + D-Serine [cytosol]
   Genes: WP_002454982.1

17. Iron (II) transport via ABC system (FE2abc)
   ATP [cytosol] + H2O [cytosol] + Fe2+ [extracellular space] => ADP [cytosol] + Fe2+ [cytosol] + H+ [cytosol] + Phosphate [cytosol]
   Genes: ychF or WP_002454823.1 or WP_002455243.1

18. Ferric iron uptake, plasma membrane (FE3t)
   Fe3+ [extracellular space] => Fe3+ [cytosol]
   Genes: WP_002454950.1 and WP_002454952.1 and WP_037554320.1

19. D-fructose transport via PEP:Pyr PTS (FRUpts)
   Phosphoenolpyruvate [cytosol] + D-Fructose [extracellular space] => D-Fructose 1-phosphate [cytosol] + Pyruvate [cytosol]
   Genes: EGX58_RS02765

20. D-galactose transport via ABC system (GALabc), EC 3.6.3.17
   ATP [cytosol] + H2O [cytosol] + D-Galactose [extracellular space] => ADP [cytosol] + D-Galactose [cytosol] + H+ [cytosol] + Phosphate [cytosol]

21. Galactitol transport via PEP:Pyr PTS (GALTpts)
   Phosphoenolpyruvate [cytosol] + Galactitol [extracellular space] => Galactitol 1-phosphate [cytosol] + Pyruvate [cytosol]

22. D-galacturonate transport via proton symport, reversible (GALURt2r)
   D-Galacturonate [extracellular space] + H+ [extracellular space] <=> D-Galacturonate [cytosol] + H+ [cytosol]
   Genes: WP_037554306.1

23. D-gluconate transport via proton symport, reversible (GLCNt2r)
   D-Gluconate [extracellular space] + H+ [extracellular space] <=> D-Gluconate [cytosol] + H+ [cytosol]
   Genes: WP_002454868.1

24. D-glucose transport via PEP:Pyr PTS (GLCpts)
   Phosphoenolpyruvate [cytosol] + D-Glucose [extracellular space] => D-Glucose 6-phosphate [cytosol] + Pyruvate [cytosol]
   Genes: EGX58_RS10780 and WP_002454833.1

25. D-glucuronate transport via proton symport, reversible (GLCURt2r)
   D-Glucuronate [extracellular space] + H+ [extracellular space] <=> D-Glucuronate [cytosol] + H+ [cytosol]
   Genes: WP_037554306.1

26. L-glutamate transport via ABC system (GLUabc), EC 3.6.3.21
   ATP [cytosol] + H2O [cytosol] + L-Glutamate [extracellular space] => ADP [cytosol] + L-Glutamate [cytosol] + H+ [cytosol] + Phosphate [cytosol]
   Genes: EGX58_RS08980 and WP_002455144.1

27. L glutamate transport via proton symport  reversible (GLUt2r)
   L-Glutamate [extracellular space] + H+ [extracellular space] <=> L-Glutamate [cytosol] + H+ [cytosol]
   Genes: EGX58_RS06790

28. Na+/glutamate symport (GLUt4)
   L-Glutamate [extracellular space] + Sodium [extracellular space] => L-Glutamate [cytosol] + Sodium [cytosol]
   Genes: WP_002448009.1

29. Glycine betaine transport via ABC system (GLYBabc)
   ATP [cytosol] + H2O [cytosol] + Glycine betaine [extracellular space] => ADP [cytosol] + Glycine betaine [cytosol] + H+ [cytosol] + Phosphate [cytosol]
   Genes: (EGX58_RS02675 and EGX58_RS02670) or (WP_002454885.1 and WP_002454886.1 and WP_002454887.1 and WP_002454888.1)

30. Glycine betaine transport via proton symport, reversible (GLYBt2r)
   Glycine betaine [extracellular space] + H+ [extracellular space] <=> Glycine betaine [cytosol] + H+ [cytosol]
   Genes: EGX58_RS11095 or WP_002454696.1 or WP_002455025.1

31. Hexadecanoate transport via proton symport (HDCAt2pp)
   H+ [periplasm] + Hexadecanoate (n-C16:0) [periplasm] => H+ [cytosol] + Hexadecanoate (n-C16:0) [cytosol]
   Genes: EGX58_RS08040

32. L-histidine transport via ABC system (HISabc), EC 3.6.3.21
   ATP [cytosol] + H2O [cytosol] + L-Histidine [extracellular space] => ADP [cytosol] + H+ [cytosol] + L-Histidine [cytosol] + Phosphate [cytosol]

33. Ydroxyphenylacetate transport in via proton symporter (HPACt2r)
   H+ [extracellular space] + 4-Hydroxyphenylacetate [extracellular space] <=> H+ [cytosol] + 4-Hydroxyphenylacetate [cytosol]

34. Indoleacetaldehyde transport  extracellular (ID3ACALDt)
   Indole 3 acetaldehyde [cytosol] <=> Indole 3 acetaldehyde [extracellular space]

35. L isoleucine reversible transport via proton symport (ILEt2r)
   H+ [extracellular space] + L-Isoleucine [extracellular space] <=> H+ [cytosol] + L-Isoleucine [cytosol]
   Genes: brnQ3 or WP_002454613.1

36. Inositol transport in via proton symport (INSTt2)
   H+ [extracellular space] + Myo-Inositol [extracellular space] <=> H+ [cytosol] + Myo-Inositol [cytosol]

37. Lactose transport via PEP:Pyr PTS (LACpts)
   Phosphoenolpyruvate [cytosol] + Lactose [extracellular space] => Pyruvate [cytosol] + Lactose-6-phosphate [cytosol]

38. L leucine reversible transport via proton symport (LEUt2r)
   H+ [extracellular space] + L-Leucine [extracellular space] <=> H+ [cytosol] + L-Leucine [cytosol]
   Genes: brnQ3 or WP_002454613.1

39. Maltose transport via ABC system (MALTabc), EC 3.6.3.19
   ATP [cytosol] + H2O [cytosol] + Maltose [extracellular space] => ADP [cytosol] + H+ [cytosol] + Maltose [cytosol] + Phosphate [cytosol]

40. Malate transport via diffusion (periplasm to cytosol) (MALtpp)
   H+ [periplasm] + L-Malate [periplasm] <=> H+ [cytosol] + L-Malate [cytosol]

41. MAN1P transport inout via proton symport (MAN1Pt6)
   H+ [extracellular space] + D-Mannose 1-phosphate [extracellular space] <=> H+ [cytosol] + D-Mannose 1-phosphate [cytosol]

42. L-methionine transport via ABC system (METabc)
   ATP [cytosol] + H2O [cytosol] + L-Methionine [extracellular space] => ADP [cytosol] + H+ [cytosol] + L-Methionine [cytosol] + Phosphate [cytosol]
   Genes: (EGX58_RS04065 and EGX58_RS04060 and gmpC) or (EGX58_RS02250 and EGX58_RS02255 and EGX58_RS02245)

43. L methionine S oxide transport via ABC system (METSabc)
   ATP [cytosol] + H2O [cytosol] + L Methionine S oxide [extracellular space] => ADP [cytosol] + H+ [cytosol] + Phosphate [cytosol] + L Methionine S oxide [cytosol]
   Genes: EGX58_RS02250 and EGX58_RS02255 and EGX58_RS02245

44. L methionine R oxide transport via ABC system (METSRabc)
   ATP [cytosol] + H2O [cytosol] + L methionine R oxide [extracellular space] => ADP [cytosol] + H+ [cytosol] + Phosphate [cytosol] + L methionine R oxide [cytosol]
   Genes: EGX58_RS02250 and EGX58_RS02255 and EGX58_RS02245

45. Magnesium transport via ABC system (MG2abc), EC 3.6.3.2
   ATP [cytosol] + H2O [cytosol] + Magnesium [extracellular space] => ADP [cytosol] + H+ [cytosol] + Magnesium [cytosol] + Phosphate [cytosol]
   Genes: WP_002454917.1

46. Magnesium transport in/out via permease (no H+) (MGt5)
   Magnesium [extracellular space] => Magnesium [cytosol]
   Genes: WP_002454969.1 or WP_002455527.1

47. Manganese transport via ABC system (MNabc), EC 3.6.3.35
   ATP [cytosol] + H2O [cytosol] + Mn2+ [extracellular space] => ADP [cytosol] + H+ [cytosol] + Mn2+ [cytosol] + Phosphate [cytosol]
   Genes: WP_002454612.1 or (EGX58_RS10215 and EGX58_RS10210)

48. Manganese transport in via proton symport (MNt2)
   H+ [extracellular space] + Mn2+ [extracellular space] => H+ [cytosol] + Mn2+ [cytosol]
   Genes: WP_002455490.1

49. Molybdate transport via ABC system (MOBDabc), EC 3.6.3.29
   ATP [cytosol] + H2O [cytosol] + Molybdate [extracellular space] => ADP [cytosol] + H+ [cytosol] + Molybdate [cytosol] + Phosphate [cytosol]
   Genes: EGX58_RS07350 and modB and modA

50. Sodium proton antiporter (H:NA is 2) (NAt3_2)
   Sodium [cytosol] + 2 H+ [extracellular space] => 2 H+ [cytosol] + Sodium [extracellular space]
   Genes: EGX58_RS03050 or WP_002454894.1 or WP_002455553.1

51. Nickel transport via ABC system (NIabc), EC 3.6.3.24
   ATP [cytosol] + H2O [cytosol] + Nickel [extracellular space] => ADP [cytosol] + H+ [cytosol] + Nickel [cytosol] + Phosphate [cytosol]
   Genes: EGX58_RS08675

52. Octadecanoate transport via proton symport (OCDCAt2pp)
   H+ [periplasm] + Octadecanoate (n-C18:0) [periplasm] => H+ [cytosol] + Octadecanoate (n-C18:0) [cytosol]

53. Octadecenoate transport via proton symport (OCDCEAt2pp)
   H+ [periplasm] + Octadecenoate (n-C18:1) [periplasm] => H+ [cytosol] + Octadecenoate (n-C18:1) [cytosol]

54. Phosphate transport via ABC system (PIabc), EC 3.6.3.27
   ATP [cytosol] + H2O [cytosol] + Phosphate [extracellular space] => ADP [cytosol] + H+ [cytosol] + 2 Phosphate [cytosol]
   Genes: EGX58_RS10930 and pstC and pstA and WP_002455358.1

55. L-proline transport via ABC system (PROabc)
   ATP [cytosol] + H2O [cytosol] + L-Proline [extracellular space] => ADP [cytosol] + H+ [cytosol] + Phosphate [cytosol] + L-Proline [cytosol]
   Genes: (EGX58_RS02675 and EGX58_RS02670) or (WP_002454885.1 and WP_002454886.1 and WP_002454887.1 and WP_002454888.1)

56. Raffinose transport in via proton symport (RAFFINt2)
   H+ [extracellular space] + Raffinose [extracellular space] => H+ [cytosol] + Raffinose [cytosol]

57. Riboflavin transport in via proton symport (RIBFLVt2)
   H+ [extracellular space] + Riboflavin [extracellular space] => H+ [cytosol] + Riboflavin [cytosol]
   Genes: EGX58_RS10515

58. L serine reversible transport via proton symport (SERt2r)
   H+ [extracellular space] + L-Serine [extracellular space] <=> H+ [cytosol] + L-Serine [cytosol]
   Genes: WP_002454982.1

59. Sulfate transport in via proton symport (SO4t2)
   H+ [extracellular space] + Sulfate [extracellular space] => H+ [cytosol] + Sulfate [cytosol]
   Genes: WP_002455808.1

60. Spermidine transport via ABC system (SPMDabc), EC 3.6.3.31
   ATP [cytosol] + H2O [cytosol] + Spermidine [extracellular space] => ADP [cytosol] + H+ [cytosol] + Phosphate [cytosol] + Spermidine [cytosol]
   Genes: EGX58_RS01195 and WP_002455492.1 and WP_002455493.1 and EGX58_RS01200

61. Sulfur diffusion (St)
   Sulfur [extracellular space] <=> Sulfur [cytosol]
   Genes: none (spontaneous)

62. Thymine transport inout via proton symport (THMt6)
   H+ [extracellular space] + Thymine [extracellular space] <=> H+ [cytosol] + Thymine [cytosol]

63. Trehalose transport via PEP:Pyr PTS (TREpts), EC 2.7.1.69
   Phosphoenolpyruvate [cytosol] + Trehalose [extracellular space] => Pyruvate [cytosol] + Alpha,alpha'-Trehalose 6-phosphate [cytosol]
   Genes: WP_019834723.1

64. Tetradecanoate transport via proton symport (TTDCAt2pp)
   H+ [periplasm] + Tetradecanoate (n-C14:0) [periplasm] => H+ [cytosol] + Tetradecanoate (n-C14:0) [cytosol]

65. Uracil transport in via proton symport (URAt2)
   H+ [extracellular space] + Uracil [extracellular space] => H+ [cytosol] + Uracil [cytosol]
   Genes: EGX58_RS00785

66. L valine reversible transport via proton symport (VALt2r)
   H+ [extracellular space] + L-Valine [extracellular space] <=> H+ [cytosol] + L-Valine [cytosol]
   Genes: brnQ3 or WP_002454613.1

67. Xanthine transport in via proton symport (XANt2)
   H+ [extracellular space] + Xanthine [extracellular space] => H+ [cytosol] + Xanthine [cytosol]
   Genes: WP_002454525.1

68. D-xylose transport in via proton symport (XYLt2)
   H+ [extracellular space] + D-Xylose [extracellular space] => H+ [cytosol] + D-Xylose [cytosol]
   Genes: glcP

69. Formate transport in via proton symport (FORt2)
   Formate [extracellular space] + H+ [extracellular space] => Formate [cytosol] + H+ [cytosol]
   Genes: WP_002454906.1

70. Formate transport out via proton antiport (FORt3)
   Formate [cytosol] + H+ [extracellular space] => H+ [cytosol] + Formate [extracellular space]
   Genes: WP_002454906.1

71. Nitrite transport in via proton symport, reversible (NO2t2r)
   H+ [extracellular space] + Nitrite [extracellular space] <=> H+ [cytosol] + Nitrite [cytosol]
   Genes: WP_002454906.1

72. Nitrate transport in via nitrite antiport (NO3t7)
   Nitrite [cytosol] + Nitrate [extracellular space] => Nitrate [cytosol] + Nitrite [extracellular space]
   Genes: WP_002448585.1

73. Zinc transport out via antiport (ZN2t4)
   Zinc [cytosol] + H+ [extracellular space] + Potassium [extracellular space] => H+ [cytosol] + Potassium [cytosol] + Zinc [extracellular space]
   Genes: czrB

74. Zinc transport via ABC system (ZNabc), EC 3.6.3.5
   ATP [cytosol] + H2O [cytosol] + Zinc [extracellular space] => ADP [cytosol] + H+ [cytosol] + Phosphate [cytosol] + Zinc [cytosol]
   Genes: WP_002454612.1 or (EGX58_RS10215 and EGX58_RS10210)